Nicotinate and nicotinamide metabolism - Lactiplantibacillus plantarum ZJ316
KEGG pathway lpt00760
Organism: Lactiplantibacillus plantarum ZJ316 (Prokaryotes > Bacteria > Bacilli > Lactiplantibacillus)
Genes are placed on KEGG's reference pathway by orthology. The organism may not use every step.
Class: Metabolism > Metabolism of cofactors and vitamins

## Reactions
- Nicotinate D-ribonucleotide <=> Deamino-NAD+. ATP + Nicotinate D-ribonucleotide <=> Diphosphate + Deamino-NAD+ (R03005, EC 2.7.7.18). Catalysed by nicotinate-nucleotide adenylyltransferase: nadD (zj316_1536).
- Deamino-NAD+ => NAD+. ATP + Deamino-NAD+ + Ammonia <=> AMP + Diphosphate + NAD+ (R00189, EC 6.3.1.5). Catalysed by NAD+ synthase: nadE (zj316_0711).
- Succinate semialdehyde => Succinate. Succinate semialdehyde + NAD+ + H2O <=> Succinate + NADH + H+ (R00713, EC 1.2.1.16). Catalysed by succinate-semialdehyde dehydrogenase / glutarate-semialdehyde dehydrogenase: gabD (zj316_2947).
- Succinate semialdehyde => Succinate. Succinate semialdehyde + NADP+ + H2O <=> Succinate + NADPH + H+ (R00714, EC 1.2.1.16, 1.2.1.79). Catalysed by succinate-semialdehyde dehydrogenase / glutarate-semialdehyde dehydrogenase: gabD.
- Nicotinate D-ribonucleotide <=> Nicotinate. Nicotinate D-ribonucleotide + Diphosphate + ADP + Orthophosphate <=> Nicotinate + 5-Phospho-alpha-D-ribose 1-diphosphate + ATP + H2O + H+ (R01724, EC 6.3.4.21). Catalysed by nicotinate phosphoribosyltransferase: nadC1 (zj316_0710), nadC2 (zj316_2656).
- Deamino-NAD+ => Nicotinate D-ribonucleotide. Deamino-NAD+ + H2O <=> AMP + Nicotinate D-ribonucleotide (R03004, EC 3.6.1.22). Catalysed by NAD+ diphosphatase: zj316_2980.
- NAD+ => Nicotinamide D-ribonucleotide. NAD+ + H2O <=> AMP + Nicotinamide D-ribonucleotide (R00103, EC 3.6.1.22). Catalysed by NAD+ diphosphatase: zj316_2980.
- Nicotinamide D-ribonucleotide <=> NAD+. ATP + Nicotinamide D-ribonucleotide <=> Diphosphate + NAD+ (R00137, EC 2.7.7.18). Catalysed by nicotinate-nucleotide adenylyltransferase: nadD.
- NAD+ => NADP+. ATP + NAD+ <=> ADP + NADP+ (R00104, EC 2.7.1.23). Catalysed by NAD+ kinase: ppnK (zj316_2208).
- NAD+ => Nicotinamide. NAD+ + Histone N6-acetyl-L-lysine + H2O <=> Nicotinamide + Histone-L-lysine + O-Acetyl-ADP-ribose + H+ (R10633, EC 2.3.1.286). Catalysed by NAD-dependent protein deacetylase/lipoamidase: cobB (zj316_0612).
- NAD+ => Nicotinamide. NAD+ + Protein N6-acetyl-L-lysine + H2O <=> Nicotinamide + Protein lysine + O-Acetyl-ADP-ribose + H+ (R10634, EC 2.3.1.286). Catalysed by NAD-dependent protein deacetylase/lipoamidase: cobB.
